AGORA2 Clostridium jeddahtimonense CL 2: Glyoxylate and dicarboxylate metabolism
Organism: Clostridium jeddahtimonense CL 2
10 reactions and 8 genes.

reaction | equation | compartment | EC | gene rule | PMID
Formate Dehydrogenase | Formate + Nicotinamide adenine dinucleotide => Carbon dioxide + Nicotinamide adenine dinucleotide - reduced | cytosol | 1.2.1.2 | Clostridium_jeddahtimonense_CL_2.RAST.CDS.2106 | -
Phosphoglycolate Phosphatase | 2-phosphonatoglycolate(3-) + Water => glycolate + hydrogenphosphate | cytosol | 3.1.3.18 | Clostridium_jeddahtimonense_CL_2.RAST.CDS.2708 or Clostridium_jeddahtimonense_CL_2.RAST.CDS.685 | -
Glycolate oxidase | glycolate + O2 => glyoxylate + Hydrogen peroxide | cytosol | 1.1.3.15 | unknown gene and Clostridium_jeddahtimonense_CL_2.RAST.CDS.2132 | -
Glyoxylate Oxidase | glyoxylate + Water + Nicotinamide adenine dinucleotide => 2 proton + Nicotinamide adenine dinucleotide - reduced + oxalate(2-) | cytosol | - | Clostridium_jeddahtimonense_CL_2.RAST.CDS.444 | -
Glycolate oxidase | glycolate + Ubiquinone-8 => glyoxylate + Ubiquinol-8 | cytosol | 1.1.3.15 | Clostridium_jeddahtimonense_CL_2.RAST.CDS.2132 and unknown genes | -
Glycolate oxidase | glycolate + Menaquinone 8 => glyoxylate + Menaquinol 8 | cytosol | 1.1.3.15 | unknown genes and Clostridium_jeddahtimonense_CL_2.RAST.CDS.2132 | -
Glycolate oxidase | 2-Demethylmenaquinone 8 + glycolate => 2-Demethylmenaquinol 8 + glyoxylate | cytosol | 1.1.3.15 | unknown genes and Clostridium_jeddahtimonense_CL_2.RAST.CDS.2132 | -
L(+)-tartrate dehydratase | L-tartrate => Water + Oxaloacetate | cytosol | 4.2.1.32 | Clostridium_jeddahtimonense_CL_2.RAST.CDS.3363 or Clostridium_jeddahtimonense_CL_2.RAST.CDS.3364 | -
tartronate semialdehyde reductase irreversible | 2-Hydroxy-3-oxopropanoate + proton + Nicotinamide adenine dinucleotide - reduced => D-glycerate + Nicotinamide adenine dinucleotide | cytosol | - | Clostridium_jeddahtimonense_CL_2.RAST.CDS.1029 | -
tartronate semialdehyde reductase, NADP | 2-Hydroxy-3-oxopropanoate + proton + Nicotinamide adenine dinucleotide phosphate - reduced <=> D-glycerate + Nicotinamide adenine dinucleotide phosphate | cytosol | 1.1.1.60 | Clostridium_jeddahtimonense_CL_2.RAST.CDS.1029 | -

Genes: Clostridium_jeddahtimonense_CL_2.RAST.CDS.2106, Clostridium_jeddahtimonense_CL_2.RAST.CDS.444, Clostridium_jeddahtimonense_CL_2.RAST.CDS.2132, Clostridium_jeddahtimonense_CL_2.RAST.CDS.2708, Clostridium_jeddahtimonense_CL_2.RAST.CDS.685, Clostridium_jeddahtimonense_CL_2.RAST.CDS.3363, Clostridium_jeddahtimonense_CL_2.RAST.CDS.3364, Clostridium_jeddahtimonense_CL_2.RAST.CDS.1029